# Metabolic pathways - Paraburkholderia fungorum (part 3 of 11)
KEGG pathway bfn01100
Organism: Paraburkholderia fungorum (Prokaryotes > Bacteria > Betaproteobacteria > Paraburkholderia)
Projected from a reference pathway through KEGG orthologs, so not all of it need apply to this organism.

NAD biosynthesis, aspartate => quinolinate => NAD (module M00115, complete in this genome)
Step 1: L-Aspartate <=> Iminoaspartate. L-Aspartate + Oxygen <=> Iminoaspartate + Hydrogen peroxide (R00481, EC 1.4.3.16). Catalysed by L-aspartate oxidase: nadB (OI25_2272). Alternatively: L-Aspartate + NAD+ <=> Iminoaspartate + NADH + H+ (R07410, EC 1.4.1.21). Catalysed by aspartate dehydrogenase: OI25_5072, OI25_5516. Alternatively: L-Aspartate + NADP+ <=> Iminoaspartate + NADPH + H+ (R07407, EC 1.4.1.21). Catalysed by aspartate dehydrogenase: OI25_5072, OI25_5516.
Step 2: Iminoaspartate <=> Quinolinate. Quinolinate + 2 H2O + Orthophosphate <=> Iminoaspartate + Glycerone phosphate (R04292, EC 2.5.1.72). Catalysed by quinolinate synthase: nadA (OI25_2270).
Step 3: Quinolinate <=> Nicotinate D-ribonucleotide. Nicotinate D-ribonucleotide + Diphosphate + CO2 <=> Quinolinate + 5-Phospho-alpha-D-ribose 1-diphosphate (R03348, EC 2.4.2.19). Catalysed by nicotinate-nucleotide pyrophosphorylase (carboxylating): nadC (OI25_2271).
Step 4: Nicotinate D-ribonucleotide <=> Deamino-NAD+. ATP + Nicotinate D-ribonucleotide <=> Diphosphate + Deamino-NAD+ (R03005, EC 2.7.7.18). Catalysed by nicotinate-nucleotide adenylyltransferase: OI25_480.
Step 5: Deamino-NAD+ <=> NAD+. ATP + Deamino-NAD+ + Ammonia <=> AMP + Diphosphate + NAD+ (R00189, EC 6.3.1.5). Catalysed by NAD+ synthase: nadE (OI25_4339). Alternatively: ATP + Deamino-NAD+ + L-Glutamine + H2O <=> AMP + Diphosphate + NAD+ + L-Glutamate (R00257, EC 6.3.5.1). Catalysed by NAD+ synthase (glutamine-hydrolysing): nadE (OI25_652).

PreQ1 biosynthesis, GTP => 7-Aminomethyl-7-deazaguanine (module M00988, complete in this genome)
Step 1: GTP <=> Formamidopyrimidine nucleoside triphosphate. Reaction R00428 (OI25_5796, folE, OI25_5237), as in step 1 of module M00126.
Step 2: Formamidopyrimidine nucleoside triphosphate <=> 2,5-Diaminopyrimidine nucleoside triphosphate. Reaction R05046 (OI25_5796, folE, OI25_5237), as in step 2 of module M00126.
Step 3: 2,5-Diaminopyrimidine nucleoside triphosphate <=> 2,5-Diamino-6-(5'-triphosphoryl-3',4'-trihydroxy-2'-oxopentyl)-amino-4-oxopyrimidine. Reaction R05048 (OI25_5796, folE, OI25_5237), as in step 3 of module M00126.
Step 4: 2,5-Diamino-6-(5'-triphosphoryl-3',4'-trihydroxy-2'-oxopentyl)-amino-4-oxopyrimidine <=> 7,8-Dihydroneopterin 3'-triphosphate. Reaction R04639 (OI25_5796, folE, OI25_5237), as in step 4 of module M00126.
Step 5: 7,8-Dihydroneopterin 3'-triphosphate <=> 6-Carboxy-5,6,7,8-tetrahydropterin. 7,8-Dihydroneopterin 3'-triphosphate + H2O <=> 6-Carboxy-5,6,7,8-tetrahydropterin + Acetaldehyde + Triphosphate (R09959, EC 4.1.2.50). Catalysed by 6-pyruvoyltetrahydropterin/6-carboxytetrahydropterin synthase: queD (OI25_1377).
Step 6: 6-Carboxy-5,6,7,8-tetrahydropterin <=> 7-Carboxy-7-carbaguanine. 6-Carboxy-5,6,7,8-tetrahydropterin <=> 7-Carboxy-7-carbaguanine + Ammonia (R10002, EC 4.3.99.3). Catalysed by 7-carboxy-7-deazaguanine synthase: OI25_1378.
Step 7: 7-Carboxy-7-carbaguanine <=> 7-Cyano-7-carbaguanine. 2 ATP + Ammonia + 7-Carboxy-7-carbaguanine <=> 2 AMP + 2 Diphosphate + 7-Cyano-7-carbaguanine (R09978, EC 6.3.4.20). Catalysed by 7-cyano-7-deazaguanine synthase: queC (OI25_1379).
Step 8: 7-Cyano-7-carbaguanine <=> 7-Aminomethyl-7-carbaguanine. 7-Aminomethyl-7-carbaguanine + 2 NADP+ <=> 7-Cyano-7-carbaguanine + 2 NADPH + 2 H+ (R07605, EC 1.7.1.13). Catalysed by 7-cyano-7-deazaguanine reductase: queF (OI25_1068).

Shikimate pathway, phosphoenolpyruvate + erythrose-4P => chorismate (module M00022, complete in this genome)
Step 1: Phosphoenolpyruvate + D-Erythrose 4-phosphate <=> 2-Dehydro-3-deoxy-D-arabino-heptonate 7-phosphate. Phosphoenolpyruvate + D-Erythrose 4-phosphate + H2O <=> 2-Dehydro-3-deoxy-D-arabino-heptonate 7-phosphate + Orthophosphate (R01826, EC 2.5.1.54). Catalysed by 3-deoxy-7-phosphoheptulonate synthase: OI25_6746, OI25_972.
Step 2: 2-Dehydro-3-deoxy-D-arabino-heptonate 7-phosphate <=> 3-Dehydroquinate. 2-Dehydro-3-deoxy-D-arabino-heptonate 7-phosphate <=> 3-Dehydroquinate + Orthophosphate (R03083, EC 4.2.3.4). Catalysed by 3-dehydroquinate synthase: aroB (OI25_1811).
Step 3: 3-Dehydroquinate <=> 3-Dehydroshikimate. 3-Dehydroquinate <=> 3-Dehydroshikimate + H2O (R03084, EC 4.2.1.10). Catalysed by 3-dehydroquinate dehydratase II: aroQ (OI25_1993), aroQ (OI25_6635).
Step 4: 3-Dehydroshikimate <=> Shikimate. Shikimate + NADP+ <=> 3-Dehydroshikimate + NADPH + H+ (R02413, EC 1.1.1.25). Catalysed by shikimate dehydrogenase: aroE (OI25_1999), aroE (OI25_6002), aroE (OI25_6762).
Step 5: Shikimate <=> Shikimate 3-phosphate. ATP + Shikimate <=> ADP + Shikimate 3-phosphate (R02412, EC 2.7.1.71). Catalysed by shikimate kinase: OI25_1810.
Step 6: Shikimate 3-phosphate <=> 5-O-(1-Carboxyvinyl)-3-phosphoshikimate. Phosphoenolpyruvate + Shikimate 3-phosphate <=> Orthophosphate + 5-O-(1-Carboxyvinyl)-3-phosphoshikimate (R03460, EC 2.5.1.19). Catalysed by 3-phosphoshikimate 1-carboxyvinyltransferase: aroA (OI25_2416).
Step 7: 5-O-(1-Carboxyvinyl)-3-phosphoshikimate <=> Chorismate. 5-O-(1-Carboxyvinyl)-3-phosphoshikimate <=> Chorismate + Orthophosphate (R01714, EC 4.2.3.5). Catalysed by chorismate synthase: aroC (OI25_2645).

Glyoxylate cycle (module M00012, complete in this genome)
Step 1: Acetyl-CoA + Oxaloacetate <=> Citrate. Reaction R00351 (OI25_2241, OI25_3022, gltA, OI25_4746, OI25_5316), as in step 1 of module M00009.
Step 2: Citrate <=> cis-Aconitate. Reaction R01325 (acnA), as in step 2 of module M00009.
Step 3: cis-Aconitate <=> Isocitrate. Reaction R01900 (acnA), as in step 2 of module M00009.
Step 4: Isocitrate <=> Glyoxylate. Isocitrate <=> Succinate + Glyoxylate (R00479, EC 4.1.3.1). Catalysed by isocitrate/methylisocitrate lyase: aceA.
Step 5: Acetyl-CoA + Glyoxylate <=> (S)-Malate. (S)-Malate + CoA <=> Acetyl-CoA + H2O + Glyoxylate (R00472, EC 2.3.3.9). Catalysed by malate synthase: aceB (OI25_3109), glcB (OI25_3576), glcB (OI25_5030). Alternatively: L-Malyl-CoA <=> Acetyl-CoA + Glyoxylate (R00473, EC 4.1.3.24). Catalysed by malyl-CoA/(S)-citramalyl-CoA lyase: OI25_5771, OI25_7353. Then: L-Malyl-CoA + H2O <=> (S)-Malate + CoA (R10612). No gene is listed for this reaction.
Step 6: (S)-Malate <=> Oxaloacetate. Reaction R00342 (mdh), as in step 10 of module M00009.

Betaine degradation, bacteria, betaine => pyruvate (module M00975, complete in this genome)
Step 1: Betaine <=> N,N-Dimethylglycine. Betaine + NADH + H+ + Oxygen <=> N,N-Dimethylglycine + NAD+ + Formaldehyde + H2O (R13016, EC 1.14.13.251). Catalysed by glycine betaine monooxygenase A: OI25_4009; glycine betaine monooxygenase B: OI25_4008.
Step 2: N,N-Dimethylglycine <=> Sarcosine. N,N-Dimethylglycine + 2 Oxidized ferredoxin + H2O <=> Sarcosine + Formaldehyde + 2 Reduced ferredoxin + 2 H+ (R13028, EC 1.5.7.3). Catalysed by N,N-dimethylglycine/sarcosine dehydrogenase: OI25_4013; N,N-dimethylglycine/sarcosine dehydrogenase ferredoxin subunit: OI25_4012; N,N-dimethylglycine/sarcosine catabolism electron transfer flavoprotein subunit alpha: OI25_4011; N,N-dimethylglycine/sarcosine catabolism electron transfer flavoprotein subunit beta: OI25_4010.
Step 3: Sarcosine <=> Glycine. Sarcosine + H2O + Oxygen <=> Glycine + Formaldehyde + Hydrogen peroxide (R00610, EC 1.5.3.1). Catalysed by sarcosine oxidase, subunit alpha: OI25_4025; sarcosine oxidase, subunit beta: OI25_4027; sarcosine oxidase, subunit delta: OI25_4026; sarcosine oxidase, subunit gamma: OI25_4024. Alternatively: Sarcosine + Tetrahydrofolate + Oxygen <=> Glycine + 5,10-Methylenetetrahydrofolate + Hydrogen peroxide (R12967, EC 1.5.3.24). Catalysed by sarcosine oxidase, subunit alpha: OI25_4025; sarcosine oxidase, subunit beta: OI25_4027; sarcosine oxidase, subunit delta: OI25_4026; sarcosine oxidase, subunit gamma: OI25_4024. Alternatively: Sarcosine + 2 Oxidized ferredoxin + H2O <=> Glycine + Formaldehyde + 2 Reduced ferredoxin + 2 H+ (R13029, EC 1.5.7.3). Catalysed by N,N-dimethylglycine/sarcosine dehydrogenase: OI25_4013; N,N-dimethylglycine/sarcosine dehydrogenase ferredoxin subunit: OI25_4012; N,N-dimethylglycine/sarcosine catabolism electron transfer flavoprotein subunit alpha: OI25_4011; N,N-dimethylglycine/sarcosine catabolism electron transfer flavoprotein subunit beta: OI25_4010.
Step 4: Glycine <=> L-Serine. 5,10-Methylenetetrahydrofolate + Glycine + H2O <=> Tetrahydrofolate + L-Serine (R00945, EC 2.1.2.1). Catalysed by glycine hydroxymethyltransferase: glyA2 (OI25_4016), OI25_934.
Step 5: L-Serine <=> Pyruvate. L-Serine <=> Pyruvate + Ammonia (R00220, EC 4.3.1.17, 4.3.1.19). Catalysed by L-serine dehydratase: OI25_1561, OI25_4028; threonine dehydratase: ilvA (OI25_1066), psdht (OI25_3442), ilvA (OI25_3751), eutB (OI25_3933).

UDP-MurNAc biosynthesis, Fru-6P => UDP-MurNAc (module M00995, complete in this genome)
Step 1: D-Fructose 6-phosphate <=> D-Glucosamine 6-phosphate. L-Glutamine + D-Fructose 6-phosphate <=> L-Glutamate + D-Glucosamine 6-phosphate (R00768, EC 2.6.1.16). Catalysed by glutamine---fructose-6-phosphate transaminase (isomerizing): OI25_1141, glmS (OI25_1697), glmS (OI25_814).
Step 2: D-Glucosamine 6-phosphate <=> alpha-D-Glucosamine 1-phosphate. alpha-D-Glucosamine 1-phosphate <=> D-Glucosamine 6-phosphate (R02060, EC 5.4.2.10). Catalysed by phosphoglucosamine mutase: glmM (OI25_2566).
Step 3: alpha-D-Glucosamine 1-phosphate <=> N-Acetyl-alpha-D-glucosamine 1-phosphate. Acetyl-CoA + alpha-D-Glucosamine 1-phosphate <=> CoA + N-Acetyl-alpha-D-glucosamine 1-phosphate (R05332, EC 2.3.1.157). Catalysed by bifunctional UDP-N-acetylglucosamine pyrophosphorylase / glucosamine-1-phosphate N-acetyltransferase: glmU (OI25_1696).
Step 4: N-Acetyl-alpha-D-glucosamine 1-phosphate <=> UDP-N-acetyl-alpha-D-glucosamine. UTP + N-Acetyl-alpha-D-glucosamine 1-phosphate <=> Diphosphate + UDP-N-acetyl-alpha-D-glucosamine (R00416, EC 2.7.7.23). Catalysed by bifunctional UDP-N-acetylglucosamine pyrophosphorylase / glucosamine-1-phosphate N-acetyltransferase: glmU.
Step 5: UDP-N-acetyl-alpha-D-glucosamine <=> UDP-N-acetyl-3-(1-carboxyvinyl)-D-glucosamine. Phosphoenolpyruvate + UDP-N-acetyl-alpha-D-glucosamine <=> UDP-N-acetyl-3-(1-carboxyvinyl)-D-glucosamine + Orthophosphate (R00660, EC 2.5.1.7). Catalysed by UDP-N-acetylglucosamine 1-carboxyvinyltransferase: murA (OI25_1846), OI25_4719.
Step 6: UDP-N-acetyl-3-(1-carboxyvinyl)-D-glucosamine <=> UDP-N-acetylmuramate. UDP-N-acetylmuramate + NAD+ <=> UDP-N-acetyl-3-(1-carboxyvinyl)-D-glucosamine + NADH + H+ (R03191, EC 1.3.1.98). Catalysed by UDP-N-acetylmuramate dehydrogenase: murB (OI25_2215). Alternatively: UDP-N-acetylmuramate + NADP+ <=> UDP-N-acetyl-3-(1-carboxyvinyl)-D-glucosamine + NADPH + H+ (R03192, EC 1.3.1.98). Catalysed by UDP-N-acetylmuramate dehydrogenase: murB.

Tryptophan biosynthesis, chorismate => tryptophan (module M00023, complete in this genome)
Step 1: Chorismate <=> Anthranilate. Chorismate + Ammonia <=> Anthranilate + Pyruvate + H2O (R00985, EC 4.1.3.27). Catalysed by anthranilate synthase component I: trpE (OI25_1915); anthranilate synthase component II: OI25_1914. Alternatively: Chorismate + L-Glutamine <=> Anthranilate + Pyruvate + L-Glutamate (R00986, EC 4.1.3.27). Catalysed by anthranilate synthase component I: trpE; anthranilate synthase component II: OI25_1914.
Step 2: Anthranilate <=> N-(5-Phospho-D-ribosyl)anthranilate. N-(5-Phospho-D-ribosyl)anthranilate + Diphosphate <=> Anthranilate + 5-Phospho-alpha-D-ribose 1-diphosphate (R01073, EC 2.4.2.18). Catalysed by anthranilate phosphoribosyltransferase: trpD (OI25_1913).
Step 3: N-(5-Phospho-D-ribosyl)anthranilate <=> 1-(2-Carboxyphenylamino)-1-deoxy-D-ribulose 5-phosphate (R03509, EC 5.3.1.24). Catalysed by phosphoribosylanthranilate isomerase: OI25_5299.
Step 4: 1-(2-Carboxyphenylamino)-1-deoxy-D-ribulose 5-phosphate <=> Indoleglycerol phosphate. 1-(2-Carboxyphenylamino)-1-deoxy-D-ribulose 5-phosphate <=> Indoleglycerol phosphate + CO2 + H2O (R03508, EC 4.1.1.48). Catalysed by indole-3-glycerol phosphate synthase: OI25_1912.
Step 5: Indoleglycerol phosphate <=> L-Tryptophan. L-Serine + Indoleglycerol phosphate <=> L-Tryptophan + D-Glyceraldehyde 3-phosphate + H2O (R02722, EC 4.2.1.20). Catalysed by tryptophan synthase alpha chain: trpA (OI25_5296); tryptophan synthase beta chain: trpB (OI25_5298).

Ornithine biosynthesis, glutamate => ornithine (module M00028, complete in this genome)
Step 1: L-Glutamate <=> N-Acetyl-L-glutamate. Acetyl-CoA + L-Glutamate <=> CoA + N-Acetyl-L-glutamate (R00259, EC 2.3.1.1). Catalysed by glutamate N-acetyltransferase / amino-acid N-acetyltransferase: argJ (OI25_1957); amino-acid N-acetyltransferase: argA (OI25_2814).
Step 2: N-Acetyl-L-glutamate <=> N-Acetyl-L-glutamate 5-phosphate. ATP + N-Acetyl-L-glutamate <=> ADP + N-Acetyl-L-glutamate 5-phosphate (R02649, EC 2.7.2.8). Catalysed by acetylglutamate kinase: argB (OI25_1357).
Step 3: N-Acetyl-L-glutamate 5-phosphate <=> N-Acetyl-L-glutamate 5-semialdehyde. N-Acetyl-L-glutamate 5-semialdehyde + Orthophosphate + NADP+ <=> N-Acetyl-L-glutamate 5-phosphate + NADPH + H+ (R03443, EC 1.2.1.38). Catalysed by N-acetyl-gamma-glutamyl-phosphate reductase: argC (OI25_1722), argC (OI25_5695).
Step 4: N-Acetyl-L-glutamate 5-semialdehyde <=> N-Acetylornithine. N-Acetylornithine + 2-Oxoglutarate <=> N-Acetyl-L-glutamate 5-semialdehyde + L-Glutamate (R02283, EC 2.6.1.11). Catalysed by acetylornithine/N-succinyldiaminopimelate aminotransferase: OI25_2284.
Step 5: N-Acetylornithine <=> L-Ornithine. N-Acetylornithine + H2O <=> Acetate + L-Ornithine (R00669, EC 3.5.1.16). Catalysed by acetylornithine deacetylase: argE (OI25_3443). Alternatively: N-Acetylornithine + L-Glutamate <=> L-Ornithine + N-Acetyl-L-glutamate (R02282, EC 2.3.1.35). Catalysed by glutamate N-acetyltransferase / amino-acid N-acetyltransferase: argJ.

Pyrimidine degradation, uracil => beta-alanine, thymine => 3-aminoisobutanoate (module M00046, complete in this genome)
Step 1: Uracil <=> 5,6-Dihydrouracil. 5,6-Dihydrouracil + NAD+ <=> Uracil + NADH + H+ (R00977, EC 1.3.1.1). Catalysed by dihydropyrimidine dehydrogenase (NAD+) subunit PreT: OI25_2720; dihydropyrimidine dehydrogenase (NAD+) subunit PreA: OI25_2721.
Step 2: 5,6-Dihydrouracil <=> 3-Ureidopropionate. 5,6-Dihydrouracil + H2O <=> 3-Ureidopropionate (R02269, EC 3.5.2.2). Catalysed by dihydropyrimidinase: hydA (OI25_2723), hydA (OI25_4966).
Step 3: 3-Ureidopropionate <=> beta-Alanine. 3-Ureidopropionate + H2O <=> beta-Alanine + CO2 + Ammonia (R00905, EC 3.5.1.6). Catalysed by beta-ureidopropionase / N-carbamoyl-L-amino-acid hydrolase: OI25_2719, OI25_4800.
Step 4: New starting compound: Thymine <=> (R)-5,6-Dihydrothymine. (R)-5,6-Dihydrothymine + NAD+ <=> Thymine + NADH + H+ (R11026, EC 1.3.1.1). Catalysed by dihydropyrimidine dehydrogenase (NAD+) subunit PreT: OI25_2720; dihydropyrimidine dehydrogenase (NAD+) subunit PreA: OI25_2721.
Step 5: (R)-5,6-Dihydrothymine <=> (R)-3-Ureidoisobutyrate. (R)-5,6-Dihydrothymine + H2O <=> (R)-3-Ureidoisobutyrate (R03055, EC 3.5.2.2). Catalysed by dihydropyrimidinase: hydA.
Step 6: (R)-3-Ureidoisobutyrate <=> (R)-3-Amino-2-methylpropanoate. (R)-3-Ureidoisobutyrate + H2O <=> (R)-3-Amino-2-methylpropanoate + CO2 + Ammonia (R04666, EC 3.5.1.6). Catalysed by beta-ureidopropionase / N-carbamoyl-L-amino-acid hydrolase: OI25_2719, OI25_4800.

Histidine degradation, histidine => N-formiminoglutamate => glutamate (module M00045, complete in this genome)
Step 1: L-Histidine <=> Urocanate. L-Histidine <=> Urocanate + Ammonia (R01168, EC 4.3.1.3). Catalysed by histidine ammonia-lyase: hutH (OI25_197), OI25_2367, OI25_4278.
Step 2: Urocanate <=> 4-Imidazolone-5-propanoate. 4-Imidazolone-5-propanoate <=> Urocanate + H2O (R02914, EC 4.2.1.49). Catalysed by urocanate hydratase: hutU (OI25_195).
Step 3: 4-Imidazolone-5-propanoate <=> N-Formimino-L-glutamate. 4-Imidazolone-5-propanoate + H2O <=> N-Formimino-L-glutamate (R02288, EC 3.5.2.7). Catalysed by imidazolonepropionase: hutI (OI25_193).
Step 4: N-Formimino-L-glutamate <=> N-Formyl-L-glutamate. N-Formimino-L-glutamate + H2O <=> N-Formyl-L-glutamate + Ammonia (R02286, EC 3.5.3.13). Catalysed by formimidoylglutamate deiminase: hutF (OI25_192).
Step 5: N-Formyl-L-glutamate <=> L-Glutamate. N-Formyl-L-glutamate + H2O <=> Formate + L-Glutamate (R00525, EC 3.5.1.68). Catalysed by N-formylglutamate deformylase: hutG (OI25_191).
- Alternative to steps 4-5: N-Formimino-L-glutamate <=> L-Glutamate. N-Formimino-L-glutamate + H2O <=> L-Glutamate + Formamide (R02285, EC 3.5.3.8). Catalysed by formiminoglutamase: hutG (OI25_6399).

Threonine biosynthesis, aspartate => homoserine => threonine (module M00018, complete in this genome)
Step 1: L-Aspartate <=> 4-Phospho-L-aspartate. Reaction R00480 (OI25_2977), as in step 1 of module M00016.
Step 2: 4-Phospho-L-aspartate <=> L-Aspartate 4-semialdehyde. Reaction R02291 (asd), as in step 2 of module M00016.
Step 3: L-Aspartate 4-semialdehyde <=> L-Homoserine. L-Homoserine + NAD+ <=> L-Aspartate 4-semialdehyde + NADH + H+ (R01773, EC 1.1.1.3). Catalysed by homoserine dehydrogenase: OI25_3354. Alternatively: L-Homoserine + NADP+ <=> L-Aspartate 4-semialdehyde + NADPH + H+ (R01775, EC 1.1.1.3). Catalysed by homoserine dehydrogenase: OI25_3354.
Step 4: L-Homoserine <=> O-Phospho-L-homoserine. ATP + L-Homoserine <=> ADP + O-Phospho-L-homoserine (R01771, EC 2.7.1.39). Catalysed by homoserine kinase type II: thrB (OI25_5252).
Step 5: O-Phospho-L-homoserine <=> L-Threonine. O-Phospho-L-homoserine + H2O <=> L-Threonine + Orthophosphate (R01466, EC 4.2.3.1). Catalysed by threonine synthase: thrC (OI25_3355).

Purine degradation, xanthine => urea (module M00546, complete in this genome)
Step 1: Xanthine <=> Urate. Xanthine + NAD+ + H2O <=> Urate + NADH + H+ (R02103, EC 1.17.1.4). Catalysed by xanthine dehydrogenase YagR molybdenum-binding subunit: OI25_4528; xanthine dehydrogenase YagS FAD-binding subunit: OI25_4527; xanthine dehydrogenase small subunit: xdhA (OI25_2384), xdhA (OI25_905); xanthine dehydrogenase large subunit: xdhB (OI25_2383), xdhB (OI25_904); xanthine dehydrogenase YagT iron-sulfur-binding subunit: OI25_4526.
Step 2: Urate <=> 5-Hydroxyisourate. Urate + NADH + H+ + Oxygen <=> 5-Hydroxyisourate + NAD+ + H2O (R09514, EC 1.14.13.113). Catalysed by FAD-dependent urate hydroxylase: OI25_4224, OI25_56.
Step 3: 5-Hydroxyisourate <=> 5-Hydroxy-2-oxo-4-ureido-2,5-dihydro-1H-imidazole-5-carboxylate. 5-Hydroxyisourate + H2O <=> 5-Hydroxy-2-oxo-4-ureido-2,5-dihydro-1H-imidazole-5-carboxylate (R06601, EC 3.5.2.17). Catalysed by 5-hydroxyisourate hydrolase: uraH (OI25_3232).
Step 4: 5-Hydroxy-2-oxo-4-ureido-2,5-dihydro-1H-imidazole-5-carboxylate <=> (S)-Allantoin. 5-Hydroxy-2-oxo-4-ureido-2,5-dihydro-1H-imidazole-5-carboxylate <=> (S)-Allantoin + CO2 (R06604, EC 4.1.1.97). Catalysed by 2-oxo-4-hydroxy-4-carboxy-5-ureidoimidazoline decarboxylase: uraD (OI25_3228).
Step 5: (S)-Allantoin <=> Allantoate. (S)-Allantoin + H2O <=> Allantoate (R02425, EC 3.5.2.5). Catalysed by allantoinase: OI25_3227.
Step 6: Allantoate <=> Urea. Allantoate + H2O <=> (S)-Ureidoglycolate + Urea (R02422, EC 3.5.3.4). Catalysed by allantoicase: alc (OI25_2026), alc (OI25_3229), alc (OI25_6066).

Nicotinate degradation, nicotinate => fumarate (module M00622, complete in this genome)
Step 1: Nicotinate <=> 6-Hydroxynicotinate. Nicotinate + H2O + 2 Ferricytochrome <=> 6-Hydroxynicotinate + 2 Ferrocytochrome + 2 H+ (R09473, EC 1.17.2.1). Catalysed by nicotinate dehydrogenase subunit A: OI25_6349, OI25_6803; nicotinate dehydrogenase subunit B: OI25_6350, OI25_6797, OI25_6804.
Step 2: 6-Hydroxynicotinate <=> 2,5-Dihydroxypyridine. 6-Hydroxynicotinate + NADH + Oxygen + H+ <=> 2,5-Dihydroxypyridine + NAD+ + CO2 + H2O (R08764, EC 1.14.13.114). Catalysed by 6-hydroxynicotinate 3-monooxygenase: OI25_6802.
Step 3: 2,5-Dihydroxypyridine <=> N-Formylmaleamic acid. 2,5-Dihydroxypyridine + Oxygen <=> N-Formylmaleamic acid (R09125, EC 1.13.11.9). Catalysed by 2,5-dihydroxypyridine 5,6-dioxygenase: OI25_6799.
Step 4: N-Formylmaleamic acid <=> Maleamate. N-Formylmaleamic acid + H2O <=> Maleamate + Formate (R09126, EC 3.5.1.106). Catalysed by N-formylmaleamate deformylase: OI25_6800.
Step 5: Maleamate <=> Maleic acid. Maleic acid + Ammonia <=> Maleamate + H2O (R03540, EC 3.5.1.107). Catalysed by maleamate amidohydrolase: OI25_6798.
Step 6: Maleic acid <=> Fumarate (R01087, EC 5.2.1.1). Catalysed by maleate isomerase: OI25_318, eutA (OI25_3921), OI25_5600, OI25_6801.

Trehalose biosynthesis, D-glucose-1P => trehalose (module M00565, complete in this genome)
Step 1: D-Glucose 1-phosphate <=> ADP-glucose. ATP + D-Glucose 1-phosphate <=> Diphosphate + ADP-glucose (R00948, EC 2.7.7.27). Catalysed by glucose-1-phosphate adenylyltransferase: glgC (OI25_181).
Step 2: ADP-glucose <=> Amylose. ADP-glucose + Amylose <=> ADP + Amylose (R02421, EC 2.4.1.21). Catalysed by starch synthase: glgA (OI25_182).
Step 3: Amylose <=> Starch (R02110, EC 2.4.1.18). Catalysed by 1,4-alpha-glucan branching enzyme: glgB (OI25_5279).
Step 4: Starch <=> Maltodextrin. Starch + n H2O <=> (n+1) Maltodextrin (R11261, EC 3.2.1.68). Catalysed by isoamylase: glgX (OI25_5280), glgX (OI25_7046).
Step 5: Maltodextrin <=> 1-alpha-D-[(1->4)-alpha-D-Glucosyl](n-1)-alpha-D-glucopyranoside (R01824, EC 5.4.99.15). Catalysed by (1->4)-alpha-D-glucan 1-alpha-D-glucosylmutase: treY (OI25_5283).
Step 6: 1-alpha-D-[(1->4)-alpha-D-Glucosyl](n-1)-alpha-D-glucopyranoside <=> alpha,alpha-Trehalose. 1-alpha-D-[(1->4)-alpha-D-Glucosyl](n-1)-alpha-D-glucopyranoside + H2O <=> alpha,alpha-Trehalose + Maltodextrin (R11256, EC 3.2.1.141). Catalysed by maltooligosyltrehalose trehalohydrolase: treZ (OI25_5281).

Pyrimidine deoxyribonucleotide biosynthesis, UDP => dTTP (module M00938, complete in this genome)
Step 1: UDP <=> dUDP. Reaction R02018 (OI25_1982, OI25_4142, OI25_1983), as in step 7 of module M00053.
Step 2: dUDP <=> dUTP. Reaction R02331 (OI25_2888), as in step 8 of module M00053.
Step 3: dUTP <=> dUMP. dUTP + H2O <=> dUMP + Diphosphate (R02100, EC 3.6.1.23). Catalysed by dUTP diphosphatase: dut (OI25_2260).
Step 4: dUMP <=> dTMP. dUMP + 5,10-Methylenetetrahydrofolate <=> Dihydrofolate + dTMP (R02101, EC 2.1.1.45). Catalysed by thymidylate synthase: thyA (OI25_2466).
Step 5: dTMP <=> dTDP. ATP + dTMP <=> ADP + dTDP (R02094, EC 2.7.4.9). Catalysed by dTMP kinase: tmk (OI25_3536).
Step 6: dTDP <=> dTTP. ATP + dTDP <=> ADP + dTTP (R02093, EC 2.7.4.6). Catalysed by nucleoside-diphosphate kinase: OI25_2888.

Adenine ribonucleotide degradation, AMP => Urate (module M00958, complete in this genome)
Step 1: AMP <=> IMP. Reaction R00181. No gene is listed for this step.
Step 2: IMP <=> Inosine. IMP + H2O <=> Inosine + Orthophosphate (R01126, EC 3.1.3.5). Catalysed by 5'-nucleotidase: OI25_1067; 5'/3'-nucleotidase: surE (OI25_3382).
Step 3: From the substrate of step 1: AMP <=> Adenosine. AMP + H2O <=> Adenosine + Orthophosphate (R00183, EC 3.1.3.5). Catalysed by 5'-nucleotidase: OI25_1067; 5'/3'-nucleotidase: surE.
Step 4: Adenosine <=> Inosine. Adenosine + H2O <=> Inosine + Ammonia (R01560, EC 3.5.4.4). Catalysed by purine-nucleoside/S-methyl-5'-thioadenosine phosphorylase / adenosine deaminase: OI25_3390.
Step 5: Inosine <=> Hypoxanthine. Inosine + Orthophosphate <=> Hypoxanthine + alpha-D-Ribose 1-phosphate (R01863, EC 2.4.2.1). Catalysed by purine-nucleoside/S-methyl-5'-thioadenosine phosphorylase / adenosine deaminase: OI25_3390; purine/pyrimidine-nucleoside phosphorylase: OI25_5212.
Step 6: Hypoxanthine <=> Xanthine. Hypoxanthine + NAD+ + H2O <=> Xanthine + NADH + H+ (R01768, EC 1.17.1.4). Catalysed by xanthine dehydrogenase YagR molybdenum-binding subunit: OI25_4528; xanthine dehydrogenase YagS FAD-binding subunit: OI25_4527; xanthine dehydrogenase small subunit: xdhA; xanthine dehydrogenase large subunit: xdhB; xanthine dehydrogenase YagT iron-sulfur-binding subunit: OI25_4526.
Step 7: Xanthine <=> Urate. Reaction R02103 (OI25_4528, OI25_4527, xdhA, xdhB, OI25_4526), as in step 1 of module M00546.

Guanine ribonucleotide biosynthesis, IMP => GDP,GTP (module M00050, complete in this genome)
Step 1: IMP <=> Xanthosine 5'-phosphate. IMP + NAD+ + H2O <=> Xanthosine 5'-phosphate + NADH + H+ (R01130, EC 1.1.1.205). Catalysed by IMP dehydrogenase: guaB (OI25_3168).
Step 2: Xanthosine 5'-phosphate <=> GMP. ATP + Xanthosine 5'-phosphate + Ammonia <=> AMP + Diphosphate + GMP (R01230, EC 6.3.5.2). Catalysed by GMP synthase (glutamine-hydrolysing): OI25_1513, guaA (OI25_3170). Alternatively: ATP + Xanthosine 5'-phosphate + L-Glutamine + H2O <=> AMP + Diphosphate + GMP + L-Glutamate (R01231, EC 6.3.5.2). Catalysed by GMP synthase (glutamine-hydrolysing): OI25_1513, guaA.
Step 3: GMP <=> GDP. ATP + GMP <=> ADP + GDP (R00332, EC 2.7.4.8). Catalysed by guanylate kinase: gmk (OI25_2338), OI25_3413.
Step 4: GDP <=> GTP. ATP + GDP <=> ADP + GTP (R00330, EC 2.7.4.6). Catalysed by nucleoside-diphosphate kinase: OI25_2888.

Pyrimidine ribonucleotide biosynthesis, UMP => UDP/UTP,CDP/CTP (module M00052, complete in this genome)
Step 1: UMP <=> UDP. ATP + UMP <=> ADP + UDP (R00158, EC 2.7.4.22). Catalysed by uridylate kinase: pyrH (OI25_3146).
Step 2: UDP <=> UTP. ATP + UDP <=> ADP + UTP (R00156, EC 2.7.4.6). Catalysed by nucleoside-diphosphate kinase: OI25_2888.
Step 3: UTP <=> CTP. ATP + UTP + Ammonia <=> ADP + Orthophosphate + CTP (R00571, EC 6.3.4.2). Catalysed by CTP synthase: pyrG (OI25_2870). Alternatively: ATP + UTP + L-Glutamine + H2O <=> ADP + Orthophosphate + CTP + L-Glutamate (R00573, EC 6.3.4.2). Catalysed by CTP synthase: pyrG.
Step 4: CTP <=> CDP. ATP + CDP <=> ADP + CTP (R00570, EC 2.7.4.6). Catalysed by nucleoside-diphosphate kinase: OI25_2888.

ADP-LDmanHep biosynthesis, sedoheptulose-7P => ADP-LDmanHep (module M00064, complete in this genome)
Step 1: Sedoheptulose 7-phosphate <=> D-glycero-beta-D-manno-Heptose 7-phosphate (R05645, EC 5.3.1.28). Catalysed by D-sedoheptulose 7-phosphate isomerase: OI25_1293.
Step 2: D-glycero-beta-D-manno-Heptose 7-phosphate <=> D-glycero-beta-D-manno-Heptose 1,7-bisphosphate. ATP + D-glycero-beta-D-manno-Heptose 7-phosphate <=> ADP + D-glycero-beta-D-manno-Heptose 1,7-bisphosphate (R05646, EC 2.7.1.167). Catalysed by D-glycero-beta-D-manno-heptose-7-phosphate kinase: rfaE1 (OI25_2424).
Step 3: D-glycero-beta-D-manno-Heptose 1,7-bisphosphate <=> D-glycero-beta-D-manno-Heptose 1-phosphate. D-glycero-beta-D-manno-Heptose 1,7-bisphosphate + H2O <=> D-glycero-beta-D-manno-Heptose 1-phosphate + Orthophosphate (R05647, EC 3.1.3.82). Catalysed by D-glycero-D-manno-heptose 1,7-bisphosphate phosphatase: OI25_1018, OI25_4884.
Step 4: D-glycero-beta-D-manno-Heptose 1-phosphate <=> ADP-D-glycero-beta-D-manno-heptose. ATP + D-glycero-beta-D-manno-Heptose 1-phosphate <=> Diphosphate + ADP-D-glycero-beta-D-manno-heptose (R05644, EC 2.7.7.70). Catalysed by D-glycero-beta-D-manno-heptose 1-phosphate adenylyltransferase: rfaE2 (OI25_1215).
Step 5: ADP-D-glycero-beta-D-manno-heptose <=> ADP-L-glycero-beta-D-manno-heptose (R05176, EC 5.1.3.20). Catalysed by ADP-L-glycero-D-manno-heptose 6-epimerase: rfaD (OI25_2425).

Tyrosine degradation, tyrosine => homogentisate (module M00044, complete in this genome)
Step 1: L-Tyrosine <=> 3-(4-Hydroxyphenyl)pyruvate. L-Tyrosine + 2-Oxoglutarate <=> 3-(4-Hydroxyphenyl)pyruvate + L-Glutamate (R00734, EC 2.6.1.57, 2.6.1.9). Catalysed by histidinol-phosphate aminotransferase: hisC; aromatic-amino-acid transaminase: OI25_377, OI25_6976.
Step 2: 3-(4-Hydroxyphenyl)pyruvate <=> Homogentisate. 3-(4-Hydroxyphenyl)pyruvate + Oxygen <=> Homogentisate + CO2 (R02521, EC 1.13.11.27). Catalysed by 4-hydroxyphenylpyruvate dioxygenase: hppD (OI25_1731), OI25_5218.
Step 3: Homogentisate <=> 4-Maleylacetoacetate. Homogentisate + Oxygen <=> 4-Maleylacetoacetate (R02519, EC 1.13.11.5). Catalysed by homogentisate 1,2-dioxygenase: hmgA (OI25_919).
Step 4: 4-Maleylacetoacetate <=> 4-Fumarylacetoacetate (R03181, EC 5.2.1.2). Catalysed by maleylacetoacetate isomerase: maiA (OI25_1128).
Step 5: 4-Fumarylacetoacetate <=> Acetoacetate + Fumarate. Acetoacetate + Fumarate <=> 4-Fumarylacetoacetate + H2O (R01364, EC 3.7.1.2). Catalysed by fumarylacetoacetase: fahA (OI25_918); fumarylacetoacetate (FAA) hydrolase: OI25_1220, OI25_4965.

Pantothenate biosynthesis, valine/L-aspartate => pantothenate (module M00119, complete in this genome)
Step 1: L-Valine <=> 3-Methyl-2-oxobutanoic acid. Reaction R01214 (ilvE), as in step 5 of module M00019.
Step 2: 3-Methyl-2-oxobutanoic acid <=> 2-Dehydropantoate. 5,10-Methylenetetrahydrofolate + 3-Methyl-2-oxobutanoic acid + H2O <=> Tetrahydrofolate + 2-Dehydropantoate (R01226, EC 2.1.2.11). Catalysed by 3-methyl-2-oxobutanoate hydroxymethyltransferase: panB (OI25_958).
Step 3: 2-Dehydropantoate <=> (R)-Pantoate. (R)-Pantoate + NADP+ <=> 2-Dehydropantoate + NADPH + H+ (R02472, EC 1.1.1.169). Catalysed by 2-dehydropantoate 2-reductase: OI25_3990, OI25_4565, OI25_6006, OI25_6411, OI25_6978, OI25_7354.
Step 4: New starting compound: L-Aspartate <=> beta-Alanine. L-Aspartate <=> beta-Alanine + CO2 (R00489, EC 4.1.1.11). Catalysed by aspartate 1-decarboxylase: panD (OI25_719).
Step 5: (R)-Pantoate + beta-Alanine <=> Pantothenate. ATP + (R)-Pantoate + beta-Alanine <=> AMP + Diphosphate + Pantothenate (R02473, EC 6.3.2.1). Catalysed by pantoate--beta-alanine ligase: panC (OI25_718).

Coenzyme A biosynthesis, pantothenate => CoA (module M00120, complete in this genome)
Step 1: Pantothenate <=> D-4'-Phosphopantothenate. ATP + Pantothenate <=> ADP + D-4'-Phosphopantothenate (R03018, EC 2.7.1.33). Catalysed by type III pantothenate kinase: coaX (OI25_1213).
Step 2: D-4'-Phosphopantothenate <=> (R)-4'-Phosphopantothenoyl-L-cysteine. CTP + D-4'-Phosphopantothenate + L-Cysteine <=> CMP + Diphosphate + (R)-4'-Phosphopantothenoyl-L-cysteine (R04231, EC 6.3.2.5). Catalysed by phosphopantothenoylcysteine decarboxylase / phosphopantothenate---cysteine ligase: coaBC (OI25_2262).
